Galactose metabolism in Helicobacter pylori CPY6311
Subsystem of AGORA2 Helicobacter pylori CPY6311, a genome-scale metabolic model of Helicobacter pylori CPY6311, version 2.01. It holds 3 reactions and 6 genes.
Reactions are grouped by the subsystem they have in other AGORA2 strains.

reaction | equation | compartment | EC | gene rule | PMID
2-dehydro-3-deoxy-6-phosphogalactonate aldolase | 2-Dehydro-3-deoxy-D-galactonate 6-phosphate ⇌ Glyceraldehyde 3-phosphate + Pyruvate | cytoplasm | 4.1.2.21 | DV50_RS09375 or WP_000856999.1 or DV50_RS06305 | -
UTP-Glucose-1-Phosphate Uridylyltransferase | D-Glucose 1-phosphate + H+ + UTP ⇌ Diphosphate + UDPglucose | cytoplasm | 2.7.7.9 | DV50_RS05545 or WP_000591493.1 | -
1,4-Lactone hydroxyacylhydrolase | 1,4-Lactone + H2O ⇌ 4-Hydroxyacid + H+ | cytoplasm | - | WP_000173934.1 | -

Genes: DV50_RS09375, WP_000856999.1, DV50_RS06305, DV50_RS05545, WP_000591493.1, WP_000173934.1